Pathway: Fructose and mannose metabolism - Helicobacter cinaedi CCUG 18818 = ATCC BAA-847
KEGG pathway hcb00051
Organism: Helicobacter cinaedi CCUG 18818 = ATCC BAA-847 (Prokaryotes > Bacteria > Campylobacterota > Helicobacter)
Derived from the reference map by orthology, which does not show that the pathway is active here.
Class: Metabolism > Carbohydrate metabolism

GDP-L-Fuc biosynthesis, GDP-Man => GDP-L-Fuc (module M01016, complete in this genome):
(1) GDP-mannose => GDP-4-dehydro-6-deoxy-D-mannose. GDP-mannose <=> GDP-4-dehydro-6-deoxy-D-mannose + H2O (R00888, EC 4.2.1.47). Catalysed by GDPmannose 4,6-dehydratase: gmd (HCBAA847_1295).
(2) GDP-4-dehydro-6-deoxy-D-mannose => GDP-L-fucose. GDP-L-fucose + NADP+ <=> GDP-4-dehydro-6-deoxy-D-mannose + NADPH + H+ (R05692, EC 1.1.1.271). Catalysed by GDP-L-fucose synthase: HCBAA847_1303.

GDP-Man biosynthesis, Man => GDP-Man (module M01015, partly present):
(1) D-Mannose => D-Mannose 6-phosphate. Reaction R01326. No gene is listed for this step.
(2) D-Mannose 6-phosphate <=> D-Mannose 1-phosphate (R01818, EC 5.4.2.8). Catalysed by phosphomannomutase / phosphoglucomutase: glmM_1 (HCBAA847_0326).
(3) D-Mannose 1-phosphate => GDP-mannose. GTP + D-Mannose 1-phosphate <=> Diphosphate + GDP-mannose (R00885, EC 2.7.7.13). Catalysed by mannose-1-phosphate guanylyltransferase: HCBAA847_2090.

Further reactions:
  D-Fructose 1,6-bisphosphate => D-Fructose 6-phosphate. D-Fructose 1,6-bisphosphate + H2O <=> D-Fructose 6-phosphate + Orthophosphate (R00762, EC 3.1.3.11). Catalysed by fructose-1,6-bisphosphatase I: fbp (HCBAA847_0446).
  D-Fructose 1,6-bisphosphate <=> D-Glyceraldehyde 3-phosphate. D-Fructose 1,6-bisphosphate <=> Glycerone phosphate + D-Glyceraldehyde 3-phosphate (R01068, EC 4.1.2.13). Catalysed by fructose-bisphosphate aldolase, class II: fba (HCBAA847_0736).
  D-Glyceraldehyde 3-phosphate <=> Glycerone phosphate (R01015, EC 5.3.1.1). Catalysed by triosephosphate isomerase (TIM): tpiA (HCBAA847_2189).
  D-Fructose 1-phosphate <=> Glycerone phosphate + D-Glyceraldehyde (R02568, EC 4.1.2.13). Catalysed by fructose-bisphosphate aldolase, class II: fba.
  L-Fuculose 1-phosphate => (S)-Lactaldehyde + Glycerone phosphate. L-Fuculose 1-phosphate <=> Glycerone phosphate + (S)-Lactaldehyde (R02262, EC 4.1.2.17). Catalysed by L-fuculose-phosphate aldolase: HCBAA847_2078.
  D-Allose 6-phosphate <=> D-Allulose 6-phosphate (R09030, EC 5.3.1.6). Catalysed by ribose 5-phosphate isomerase B: rpiB (HCBAA847_0721).

Modules complete in this genome:
  GDP-L-Fuc biosynthesis, GDP-Man => GDP-L-Fuc (M01016)
